One subsystem of 574093.3 (emmamglass/Bacterial_Pathogens_GENRE_Database), a genome-scale metabolic model of Streptococcus pneumoniae AP200: 11 reactions and 8 genes.
The model file names no subsystems; reactions are grouped by the subsystem or pathway that their identifiers have in BiGG, VMH, KEGG or MetaCyc, so a group may be only a fragment of its pathway.
The model names genes by KEGG entries, such as sth:STH1670. These are probably homologs, not this organism's own genes.

- 1-Hydroxy-2-methyl-2-butenyl 4-diphosphate + NADH + H+ → H2O + NAD + DMAPP in the cytosol. (E)-4-hydroxy-3-methylbut-2-en-1-yl diphosphate reductase (EC 1.17.1.2), encoded by sth:STH1670.
- Isopentenyldiphosphate ⇌ DMAPP in the cytosol. Isopentenylpyrophosphate Isomerase (EC 5.3.3.2), encoded by spn:SP_0384.
- Isopentenyldiphosphate + DMAPP → PPi + H+ + Geranyldiphosphate in the cytosol. (2E,6E)-farnesyl diphosphate synthetase (EC 2.5.1.1), encoded by spn:SP_1205.
- Geranyldiphosphate + Isopentenyldiphosphate → Farnesyldiphosphate + PPi + H+ in the cytosol. (2E,6E)-farnesyl diphosphate synthase (EC 2.5.1.10), encoded by spn:SP_1205.
- Isopentenyldiphosphate + Farnesyldiphosphate → Geranylgeranyl diphosphate + PPi + H+ in the cytosol. Trans,Trans-Farnesyl-Diphosphate:Isopentenyl-Diphosphate Farnesyltranstransferase (EC 2.5.1.29), encoded by spn:SP_1205.
- NADPH + H+ + 1-Hydroxy-2-methyl-2-butenyl 4-diphosphate → H2O + NADP + Isopentenyldiphosphate in the cytosol. (E)-4-hydroxy-3-methylbut-2-en-1-yl diphosphate reductase (EC 1.17.1.2), encoded by sth:STH1670.
- 7 Isopentenyldiphosphate + trans,trans,cis-Geranylgeranyl diphosphate → 7 PPi + 7 H+ + Bactoprenyl diphosphate in the cytosol. Di-Trans,Poly-Cis-Decaprenyl-Diphosphate:Isopentenyl-Diphosphate (EC 2.5.1.31), encoded by spn:SP_0261.
- 5-phosphomevalonate + ATP + H+ ⇌ 5-diphosphomevalonate + ADP in the cytosol. Atp:(R)-5-Phosphomevalonate Phosphotransferase (EC 2.7.4.2), encoded by spn:SP_0383.
- 5-diphosphomevalonate + ATP → Isopentenyldiphosphate + ADP + Phosphate + CO2 in the cytosol. Atp:(R)-5-Diphosphomevalonate Carboxy-Lyase (Adding Atp; Isopentenyl-Diphosphate-Forming) (EC 4.1.1.33), encoded by spd:SPD_0347.
- S-Farnesyl protein + H2O ⇌ Peptide + Protein C-terminal S-farnesyl-L-cysteine in the cytosol. CAAX protease (EC 3.4.22.-, 3.4.24.84), encoded by tab:CIG75_04750.
- 2 NAD + CoA + Mevalonic acid ⇌ 2 NADH + 2 H+ + HMG-CoA in the cytosol. Hydroxymethylglutaryl-Coa Reductase (EC 1.1.1.88), encoded by spd:SPD_1536.

Genes: spn:SP_0261, spn:SP_0384, sth:STH1670, spn:SP_0383, spn:SP_1205, spd:SPD_0347, tab:CIG75_04750, spd:SPD_1536

Subsystem: Terpenoid backbone biosynthesis